A KEGG organism pathway
Organism: Pantherophis guttatus (corn snake) (Eukaryotes > Animals > Reptiles > Squamata) (part 3 of 13)
Genes are placed on KEGG's reference pathway by orthology. The organism may not use every step.

Reaction sequence 19:
2. (24E)-3alpha,7alpha,12alpha-Trihydroxy-5beta-cholest-24-enoyl-CoA <=> (24R,25R)-3alpha,7alpha,12alpha,24-Tetrahydroxy-5beta-cholestanoyl-CoA. (24R,25R)-3alpha,7alpha,12alpha,24-Tetrahydroxy-5beta-cholestanoyl-CoA <=> (24E)-3alpha,7alpha,12alpha-Trihydroxy-5beta-cholest-24-enoyl-CoA + H2O (R04813, EC 4.2.1.107). Catalysed by (3R)-3-hydroxyacyl-CoA dehydrogenase / 3a,7a,12a-trihydroxy-5b-cholest-24-enoyl-CoA hydratase / enoyl-CoA hydratase 2: HSD17B4.
3. (24R,25R)-3alpha,7alpha,12alpha,24-Tetrahydroxy-5beta-cholestanoyl-CoA <=> 3alpha,7alpha,12alpha-Trihydroxy-5beta-24-oxocholestanoyl-CoA. (24R,25R)-3alpha,7alpha,12alpha,24-Tetrahydroxy-5beta-cholestanoyl-CoA + NAD+ <=> 3alpha,7alpha,12alpha-Trihydroxy-5beta-24-oxocholestanoyl-CoA + NADH + H+ (R04812, EC 1.1.1.-). Catalysed by (3R)-3-hydroxyacyl-CoA dehydrogenase / 3a,7a,12a-trihydroxy-5b-cholest-24-enoyl-CoA hydratase / enoyl-CoA hydratase 2: HSD17B4.
4. 3alpha,7alpha,12alpha-Trihydroxy-5beta-24-oxocholestanoyl-CoA <=> Choloyl-CoA. Propanoyl-CoA + Choloyl-CoA <=> CoA + 3alpha,7alpha,12alpha-Trihydroxy-5beta-24-oxocholestanoyl-CoA (R03719, EC 2.3.1.176). Catalysed by sterol carrier protein 2: SCP2.
5. New starting compound: (25S)-3alpha,7alpha-Dihydroxy-5beta-cholestanoyl-CoA <=> (24E)-3alpha,7alpha-Dihydroxy-5beta-cholest-24-enoyl-CoA. (25S)-3alpha,7alpha-Dihydroxy-5beta-cholestanoyl-CoA + Acceptor <=> (24E)-3alpha,7alpha-Dihydroxy-5beta-cholest-24-enoyl-CoA + Reduced acceptor (R08740, EC 1.17.99.3). Catalysed by 3alpha,7alpha,12alpha-trihydroxy-5beta-cholestanoyl-CoA 24-hydroxylase: ACOX2.
6. (24E)-3alpha,7alpha-Dihydroxy-5beta-cholest-24-enoyl-CoA <=> (24R,25R)-3alpha,7alpha,24-Trihydroxy-5beta-cholestanoyl-CoA. (24E)-3alpha,7alpha-Dihydroxy-5beta-cholest-24-enoyl-CoA + H2O <=> (24R,25R)-3alpha,7alpha,24-Trihydroxy-5beta-cholestanoyl-CoA (R04809, EC 4.2.1.107). Catalysed by (3R)-3-hydroxyacyl-CoA dehydrogenase / 3a,7a,12a-trihydroxy-5b-cholest-24-enoyl-CoA hydratase / enoyl-CoA hydratase 2: HSD17B4.
7. (24R,25R)-3alpha,7alpha,24-Trihydroxy-5beta-cholestanoyl-CoA <=> 3alpha,7alpha-Dihydroxy-5beta-24-oxocholestanoyl-CoA. (24R,25R)-3alpha,7alpha,24-Trihydroxy-5beta-cholestanoyl-CoA + NAD+ <=> 3alpha,7alpha-Dihydroxy-5beta-24-oxocholestanoyl-CoA + NADH + H+ (R04810, EC 1.1.1.-). Catalysed by (3R)-3-hydroxyacyl-CoA dehydrogenase / 3a,7a,12a-trihydroxy-5b-cholest-24-enoyl-CoA hydratase / enoyl-CoA hydratase 2: HSD17B4.
8. 3alpha,7alpha-Dihydroxy-5beta-24-oxocholestanoyl-CoA <=> Chenodeoxycholoyl-CoA. Propanoyl-CoA + Chenodeoxycholoyl-CoA <=> CoA + 3alpha,7alpha-Dihydroxy-5beta-24-oxocholestanoyl-CoA (R04811, EC 2.3.1.176). Catalysed by sterol carrier protein 2: SCP2.

Reaction sequence 20:
1. L-Tryptophan <=> L-Formylkynurenine. L-Tryptophan + Oxygen <=> L-Formylkynurenine (R00678, EC 1.13.11.11, 1.13.11.52). Catalysed by tryptophan 2,3-dioxygenase: TDO2 (117674718); indoleamine 2,3-dioxygenase: IDO2 (117658246).
2. L-Formylkynurenine <=> L-Kynurenine. L-Formylkynurenine + H2O <=> Formate + L-Kynurenine (R01959, EC 3.5.1.9). Catalysed by arylformamidase: AFMID (117663024).
3. L-Kynurenine <=> 3-Hydroxy-L-kynurenine. L-Kynurenine + Oxygen + NADPH + H+ <=> 3-Hydroxy-L-kynurenine + NADP+ + H2O (R01960, EC 1.14.13.9). Catalysed by kynurenine 3-monooxygenase: KMO (117671144).
4. 3-Hydroxy-L-kynurenine <=> 3-Hydroxyanthranilate. 3-Hydroxy-L-kynurenine + H2O <=> 3-Hydroxyanthranilate + L-Alanine (R02668, EC 3.7.1.3). Catalysed by kynureninase: KYNU (117669826).
5. 3-Hydroxyanthranilate <=> 2-Amino-3-carboxymuconate semialdehyde. 3-Hydroxyanthranilate + Oxygen <=> 2-Amino-3-carboxymuconate semialdehyde (R02665, EC 1.13.11.6). Catalysed by 3-hydroxyanthranilate 3,4-dioxygenase: HAAO (117671644).
6. 2-Amino-3-carboxymuconate semialdehyde <=> Quinolinate. Quinolinate + H2O <=> 2-Amino-3-carboxymuconate semialdehyde (R04293). Non-enzymatic.
7. Quinolinate <=> Nicotinate D-ribonucleotide. Nicotinate D-ribonucleotide + Diphosphate + CO2 <=> Quinolinate + 5-Phospho-alpha-D-ribose 1-diphosphate (R03348, EC 2.4.2.19). Catalysed by nicotinate-nucleotide pyrophosphorylase (carboxylating): QPRT (117666794).
8. Nicotinate D-ribonucleotide <=> Deamino-NAD+. ATP + Nicotinate D-ribonucleotide <=> Diphosphate + Deamino-NAD+ (R03005, EC 2.7.7.1, 2.7.7.18). Catalysed by nicotinamide mononucleotide adenylyltransferase: NMNAT2 (117661120), NMNAT1 (117678120).
9. Deamino-NAD+ <=> NAD+. ATP + Deamino-NAD+ + L-Glutamine + H2O <=> AMP + Diphosphate + NAD+ + L-Glutamate (R00257, EC 6.3.5.1). Catalysed by NAD+ synthase (glutamine-hydrolysing): NADSYN1 (117665428).

Reaction sequence 21:
1. Pregnenolone <=> 17alpha-Hydroxypregnenolone. Pregnenolone + [Reduced NADPH---hemoprotein reductase] + Oxygen <=> 17alpha-Hydroxypregnenolone + [Oxidized NADPH---hemoprotein reductase] + H2O (R03783, EC 1.14.14.19). Catalysed by steroid 17alpha-monooxygenase / 17alpha-hydroxyprogesterone deacetylase: CYP17A1 (117678655).
2. 17alpha-Hydroxypregnenolone <=> 17alpha-Hydroxyprogesterone. 17alpha-Hydroxypregnenolone + NAD+ <=> 17alpha-Hydroxyprogesterone + NADH + H+ (R03327, EC 1.1.1.145, 5.3.3.1). Catalysed by 3beta-hydroxy-Delta5-steroid dehydrogenase / steroid Delta-isomerase: 117661842.
3. 17alpha-Hydroxyprogesterone <=> 5alpha-Pregnan-17alpha-ol-3,20-dione. 5alpha-Pregnan-17alpha-ol-3,20-dione + NADP+ <=> 17alpha-Hydroxyprogesterone + NADPH + H+ (R13215, EC 1.3.1.22). Catalysed by 3-oxo-5-alpha-steroid 4-dehydrogenase 1: SRD5A1 (117662389).
4. 5alpha-Pregnan-17alpha-ol-3,20-dione <=> 5alpha-Pregnane-3alpha,17alpha-diol-20-one. 5alpha-Pregnan-17alpha-ol-3,20-dione + NADH + H+ <=> 5alpha-Pregnane-3alpha,17alpha-diol-20-one + NAD+ (R13216, EC 1.1.1.239). Catalysed by 17beta-estradiol 17-dehydrogenase / all-trans-retinol dehydrogenase (NAD+) / 3alpha(17beta)-hydroxysteroid dehydrogenase (NAD+): 117662721.
5. 5alpha-Pregnane-3alpha,17alpha-diol-20-one <=> Androsterone. 5alpha-Pregnane-3alpha,17alpha-diol-20-one + [Reduced NADPH---hemoprotein reductase] + Oxygen <=> Androsterone + Acetate + [Oxidized NADPH---hemoprotein reductase] + H2O (R13218, EC 1.14.14.32). Catalysed by steroid 17alpha-monooxygenase / 17alpha-hydroxyprogesterone deacetylase: CYP17A1.
6. Androsterone <=> Androstan-3alpha,17beta-diol. Androstan-3alpha,17beta-diol + NAD+ <=> Androsterone + NADH + H+ (R13039, EC 1.1.1.-). Catalysed by hydroxysteroid 17beta dehydrogenase 11: HSD17B11 (117678934). Alternatively: Androsterone + NADPH + H+ <=> Androstan-3alpha,17beta-diol + NADP+ (R13219, EC 1.1.1.64). Catalysed by testosterone 17beta-dehydrogenase (NADP+): HSD17B3 (117661366).
7. Androstan-3alpha,17beta-diol <=> Dihydrotestosterone. Androstan-3alpha,17beta-diol + NAD+ <=> Dihydrotestosterone + NADH + H+ (R04330, EC 1.1.1.239, 1.1.1.-). Catalysed by 17beta-estradiol 17-dehydrogenase / all-trans-retinol dehydrogenase (NAD+) / 3alpha(17beta)-hydroxysteroid dehydrogenase (NAD+): 117662721; 11-cis-retinol dehydrogenase / 3alpha-hydroxysteroid dehydrogenase: RDH5 (117662852); retinol dehydrogenase / 3alpha-hydroxysteroid dehydrogenase: DHRS9 (117674467).

Reaction sequence 22:
1. D-Glucose 1-phosphate <=> UDP-glucose. UTP + D-Glucose 1-phosphate <=> Diphosphate + UDP-glucose (R00289, EC 2.7.7.9). Catalysed by UTP--glucose-1-phosphate uridylyltransferase: UGP2 (117674459).
2. UDP-glucose <=> UDP-glucuronate. Reaction R00286 (UGDH), as in step 1 of reaction sequence 11.
3. UDP-glucuronate <=> beta-D-Glucuronoside. Reaction R01383 (117664885, UGT1A1), as in step 2 of reaction sequence 11.
4. beta-D-Glucuronoside <=> D-Glucuronate. Reaction R01478 (GUSB, KL), as in step 3 of reaction sequence 11.
5. D-Glucuronate <=> L-Gulonate. Reaction R01481 (AKR1A1), as in step 4 of reaction sequence 11.
6. L-Gulonate <=> L-Gulono-1,4-lactone. L-Gulono-1,4-lactone + H2O <=> L-Gulonate (R02933, EC 3.1.1.17). Catalysed by gluconolactonase: RGN (117673778).
7. L-Gulono-1,4-lactone => Ascorbate. L-Gulono-1,4-lactone + Oxygen <=> L-xylo-Hexulonolactone + Hydrogen peroxide (R03184, EC 1.1.3.8). Catalysed by L-gulonolactone oxidase: 117667687. Then: Ascorbate <=> L-xylo-Hexulonolactone (R00647). Non-enzymatic. Alternatively: L-Gulono-1,4-lactone + Oxygen <=> Ascorbate + Hydrogen peroxide (R10053, EC 1.1.3.8). Catalysed by L-gulonolactone oxidase: 117667687.

Reaction sequence 23:
1. L-Tryptophan <=> L-Formylkynurenine. Reaction R00678 (TDO2, IDO2), as in step 1 of reaction sequence 20.
2. L-Formylkynurenine <=> L-Kynurenine. Reaction R01959 (AFMID), as in step 2 of reaction sequence 20.
3. L-Kynurenine <=> 3-Hydroxy-L-kynurenine. Reaction R01960 (KMO), as in step 3 of reaction sequence 20.
4. 3-Hydroxy-L-kynurenine <=> 3-Hydroxyanthranilate. Reaction R02668 (KYNU), as in step 4 of reaction sequence 20.
5. 3-Hydroxyanthranilate <=> 2-Amino-3-carboxymuconate semialdehyde. Reaction R02665 (HAAO), as in step 5 of reaction sequence 20.
6. 2-Amino-3-carboxymuconate semialdehyde <=> 2-Aminomuconate semialdehyde. 2-Amino-3-carboxymuconate semialdehyde <=> 2-Aminomuconate semialdehyde + CO2 (R04323, EC 4.1.1.45). Catalysed by aminocarboxymuconate-semialdehyde decarboxylase: ACMSD (117669507).
7. 2-Aminomuconate semialdehyde <=> 2-Aminomuconate. 2-Aminomuconate semialdehyde + NAD+ + H2O <=> 2-Aminomuconate + H+ + NADH (R03889, EC 1.2.1.32). Catalysed by aminomuconate-semialdehyde dehydrogenase: ALDH8A1 (117666283).

Reaction sequence 24:
1. Acetyl-CoA <=> Acetoacetyl-CoA. Reaction R00238 (117656412, ACAT1, ACAT2, ACAA2, HADHB, ACAA1), as in step 28 of reaction sequence 2.
2. Acetoacetyl-CoA + Acetyl-CoA <=> (S)-3-Hydroxy-3-methylglutaryl-CoA. (S)-3-Hydroxy-3-methylglutaryl-CoA + CoA <=> Acetyl-CoA + H2O + Acetoacetyl-CoA (R01978, EC 2.3.3.10). Catalysed by hydroxymethylglutaryl-CoA synthase: HMGCS2 (117661264), HMGCS1 (117679160).
3. (S)-3-Hydroxy-3-methylglutaryl-CoA <=> (R)-Mevalonate. (R)-Mevalonate + CoA + 2 NADP+ <=> (S)-3-Hydroxy-3-methylglutaryl-CoA + 2 NADPH + 2 H+ (R02082, EC 1.1.1.34). Catalysed by hydroxymethylglutaryl-CoA reductase (NADPH): HMGCR (117679301).
4. (R)-Mevalonate <=> (R)-5-Phosphomevalonate. ATP + (R)-Mevalonate <=> ADP + (R)-5-Phosphomevalonate (R02245, EC 2.7.1.36). Catalysed by mevalonate kinase: MVK (117672291), 132708919.
5. (R)-5-Phosphomevalonate <=> (R)-5-Diphosphomevalonate. ATP + (R)-5-Phosphomevalonate <=> ADP + (R)-5-Diphosphomevalonate (R03245, EC 2.7.4.2). Catalysed by phosphomevalonate kinase: PMVK (117658877).
6. (R)-5-Diphosphomevalonate <=> Isopentenyl diphosphate. ATP + (R)-5-Diphosphomevalonate <=> ADP + Orthophosphate + Isopentenyl diphosphate + CO2 (R01121, EC 4.1.1.33). Catalysed by diphosphomevalonate decarboxylase: MVD (117671015).
7. Isopentenyl diphosphate <=> Dimethylallyl diphosphate (R01123, EC 5.3.3.2). Catalysed by isopentenyl-diphosphate Delta-isomerase: IDI1 (117655302).

Reaction sequence 25:
1. Pregnenolone <=> 17alpha-Hydroxypregnenolone. Reaction R03783 (CYP17A1), as in step 1 of reaction sequence 21.
2. 17alpha-Hydroxypregnenolone <=> Dehydroepiandrosterone. 17alpha-Hydroxypregnenolone + [Reduced NADPH---hemoprotein reductase] + Oxygen <=> Dehydroepiandrosterone + Acetate + [Oxidized NADPH---hemoprotein reductase] + H2O (R08517, EC 1.14.14.32). Catalysed by steroid 17alpha-monooxygenase / 17alpha-hydroxyprogesterone deacetylase: CYP17A1.
3. Dehydroepiandrosterone <=> Androstenedione. Dehydroepiandrosterone + NAD+ <=> Androstenedione + NADH + H+ (R01837, EC 1.1.1.145, 5.3.3.1). Catalysed by 3beta-hydroxy-Delta5-steroid dehydrogenase / steroid Delta-isomerase: 117661842.
4. Androstenedione <=> 19-Hydroxyandrost-4-ene-3,17-dione. Androstenedione + [Reduced NADPH---hemoprotein reductase] + Oxygen <=> 19-Hydroxyandrost-4-ene-3,17-dione + [Oxidized NADPH---hemoprotein reductase] + H2O (R01840, EC 1.14.14.14). Catalysed by aromatase: CYP19A1 (117674538).
5. 19-Hydroxyandrost-4-ene-3,17-dione <=> 19-Oxoandrost-4-ene-3,17-dione. 19-Hydroxyandrost-4-ene-3,17-dione + [Reduced NADPH---hemoprotein reductase] + Oxygen <=> 19-Oxoandrost-4-ene-3,17-dione + [Oxidized NADPH---hemoprotein reductase] + 2 H2O (R04759, EC 1.14.14.14). Catalysed by aromatase: CYP19A1.
6. 19-Oxoandrost-4-ene-3,17-dione <=> Estrone. 19-Oxoandrost-4-ene-3,17-dione + Oxygen + [Reduced NADPH---hemoprotein reductase] <=> Estrone + Formate + [Oxidized NADPH---hemoprotein reductase] + H2O (R02351, EC 1.14.14.14). Catalysed by aromatase: CYP19A1.

Reaction sequence 26:
1. Uracil <=> 5,6-Dihydrouracil. 5,6-Dihydrouracil + NADP+ <=> Uracil + NADPH + H+ (R00978, EC 1.3.1.2). Catalysed by dihydropyrimidine dehydrogenase (NADP+): DPYD (117677212).
2. 5,6-Dihydrouracil <=> 3-Ureidopropionate. 5,6-Dihydrouracil + H2O <=> 3-Ureidopropionate (R02269, EC 3.5.2.2). Catalysed by dihydropyrimidinase: DPYS (117668337).
3. 3-Ureidopropionate <=> beta-Alanine. 3-Ureidopropionate + H2O <=> beta-Alanine + CO2 + Ammonia (R00905, EC 3.5.1.6). Catalysed by beta-ureidopropionase: UPB1 (117677935).
4. New starting compound: Thymine <=> (R)-5,6-Dihydrothymine. (R)-5,6-Dihydrothymine + NADP+ <=> Thymine + NADPH + H+ (R01415, EC 1.3.1.2). Catalysed by dihydropyrimidine dehydrogenase (NADP+): DPYD.
5. (R)-5,6-Dihydrothymine <=> (R)-3-Ureidoisobutyrate. (R)-5,6-Dihydrothymine + H2O <=> (R)-3-Ureidoisobutyrate (R03055, EC 3.5.2.2). Catalysed by dihydropyrimidinase: DPYS.
6. (R)-3-Ureidoisobutyrate <=> (R)-3-Amino-2-methylpropanoate. (R)-3-Ureidoisobutyrate + H2O <=> (R)-3-Amino-2-methylpropanoate + CO2 + Ammonia (R04666, EC 3.5.1.6). Catalysed by beta-ureidopropionase: UPB1.

Reaction sequence 27:
1. UDP <=> dUDP. Reaction R02018 (RRM1, RRM2B, RRM2), as in step 7 of reaction sequence 14.
2. dUDP <=> dUTP. Reaction R02331 (NME7, 117663066, 117672957, NME3, NME4, 132711444, AK9), as in step 8 of reaction sequence 14.
3. dUTP <=> dUMP. dUTP + H2O <=> dUMP + Diphosphate (R02100, EC 3.6.1.23). Catalysed by dUTP diphosphatase: DUT (117675744).
4. dUMP <=> dTMP. dUMP + 5,10-Methylenetetrahydrofolate <=> Dihydrofolate + dTMP (R02101, EC 2.1.1.45). Catalysed by thymidylate synthase: TYMS (117672684).
5. dTMP <=> dTDP. ATP + dTMP <=> ADP + dTDP (R02094, EC 2.7.4.9). Catalysed by dTMP kinase: DTYMK (117678446).
6. dTDP <=> dTTP. ATP + dTDP <=> ADP + dTTP (R02093, EC 2.7.4.6). Catalysed by nucleoside-diphosphate kinase: NME7, 117663066, 117672957, NME3, NME4, 132711444; adenylate/nucleoside-diphosphate kinase: AK9.

Reaction sequence 28:
1. Pregnenolone <=> 17alpha-Hydroxypregnenolone. Reaction R03783 (CYP17A1), as in step 1 of reaction sequence 21.
2. 17alpha-Hydroxypregnenolone <=> Dehydroepiandrosterone. Reaction R08517 (CYP17A1), as in step 2 of reaction sequence 25.
3. Dehydroepiandrosterone <=> Androstenedione. Reaction R01837 (117661842), as in step 3 of reaction sequence 25.
4. Androstenedione <=> Testosterone. Testosterone + NAD+ <=> Androstenedione + NADH + H+ (R01836, EC 1.1.1.239). Catalysed by 17beta-estradiol 17-dehydrogenase / 3alpha(17beta)-hydroxysteroid dehydrogenase (NAD+): HSD17B2 (117670961); 17beta-estradiol 17-dehydrogenase / all-trans-retinol dehydrogenase (NAD+) / 3alpha(17beta)-hydroxysteroid dehydrogenase (NAD+): 117662721; 17beta-estradiol 17-dehydrogenase / 3alpha(17beta)-hydroxysteroid dehydrogenase (NAD+) / 3-oxoacyl-[acyl-carrier protein] reductase alpha subunit: HSD17B8 (117673479). Alternatively: Testosterone + NADP+ <=> Androstenedione + NADPH + H+ (R01838, EC 1.1.1.64). Catalysed by testosterone 17beta-dehydrogenase (NADP+): HSD17B3.
5. Testosterone <=> Dihydrotestosterone. Dihydrotestosterone + NADP+ <=> Testosterone + NADPH + H+ (R02497, EC 1.3.1.22). Catalysed by 3-oxo-5-alpha-steroid 4-dehydrogenase 1: SRD5A1; 3-oxo-5-alpha-steroid 4-dehydrogenase 2: SRD5A2 (117671448); 3-oxo-5-alpha-steroid 4-dehydrogenase 3 / polyprenol reductase: SRD5A3 (117662094).

Reaction sequence 29:
1. Ammonia <=> Carbamoyl phosphate. 2 ATP + Ammonia + CO2 + H2O <=> 2 ADP + Orthophosphate + Carbamoyl phosphate (R00149, EC 6.3.4.16). Catalysed by carbamoyl-phosphate synthase (ammonia): CPS1 (117674372).
2. Carbamoyl phosphate + L-Ornithine <=> L-Citrulline. Carbamoyl phosphate + L-Ornithine <=> Orthophosphate + L-Citrulline (R01398, EC 2.1.3.3). Catalysed by ornithine carbamoyltransferase: OTC (117669376).
3. L-Citrulline + L-Aspartate <=> N-(L-Arginino)succinate. ATP + L-Citrulline + L-Aspartate <=> AMP + Diphosphate + N-(L-Arginino)succinate (R01954, EC 6.3.4.5). Catalysed by argininosuccinate synthase: ASS1 (117676557).
4. N-(L-Arginino)succinate <=> L-Arginine + Fumarate. N-(L-Arginino)succinate <=> Fumarate + L-Arginine (R01086, EC 4.3.2.1). Catalysed by argininosuccinate lyase: ASL (117667533).
5. L-Arginine <=> L-Ornithine + Urea. L-Arginine + H2O <=> L-Ornithine + Urea (R00551, EC 3.5.3.1). Catalysed by arginase: ARG2 (117665565).

Reaction sequence 30:
1. IMP <=> Xanthosine 5'-phosphate. IMP + NAD+ + H2O <=> Xanthosine 5'-phosphate + NADH + H+ (R01130, EC 1.1.1.205). Catalysed by IMP dehydrogenase: IMPDH1 (117672972), IMPDH2 (117673959).
2. Xanthosine 5'-phosphate <=> GMP. ATP + Xanthosine 5'-phosphate + Ammonia <=> AMP + Diphosphate + GMP (R01230, EC 6.3.5.2). Catalysed by GMP synthase (glutamine-hydrolysing): GMPS (117678255). Alternatively: ATP + Xanthosine 5'-phosphate + L-Glutamine + H2O <=> AMP + Diphosphate + GMP + L-Glutamate (R01231, EC 6.3.5.2). Catalysed by GMP synthase (glutamine-hydrolysing): GMPS.
3. GMP <=> GDP. ATP + GMP <=> ADP + GDP (R00332, EC 2.7.4.8). Catalysed by guanylate kinase: GUK1 (117680081).
4. GDP <=> GTP. ATP + GDP <=> ADP + GTP (R00330, EC 2.7.4.6). Catalysed by nucleoside-diphosphate kinase: NME7, 117663066, 117672957, NME3, NME4, 132711444; adenylate/nucleoside-diphosphate kinase: AK9.

Reaction sequence 31:
1. UMP <=> UDP. ATP + UMP <=> ADP + UDP (R00158, EC 2.7.4.14). Catalysed by UMP-CMP kinase: CMPK1 (117664191); UMP-CMP kinase 2, mitochondrial: CMPK2 (117674200).
2. UDP <=> UTP. ATP + UDP <=> ADP + UTP (R00156, EC 2.7.4.6). Catalysed by nucleoside-diphosphate kinase: NME7, 117663066, 117672957, NME3, NME4, 132711444; adenylate/nucleoside-diphosphate kinase: AK9.
3. UTP <=> CTP. ATP + UTP + Ammonia <=> ADP + Orthophosphate + CTP (R00571, EC 6.3.4.2). Catalysed by CTP synthase: CTPS1 (117669279), CTPS2 (117675758). Alternatively: ATP + UTP + L-Glutamine + H2O <=> ADP + Orthophosphate + CTP + L-Glutamate (R00573, EC 6.3.4.2). Catalysed by CTP synthase: CTPS1, CTPS2.
4. CTP <=> CDP. ATP + CDP <=> ADP + CTP (R00570, EC 2.7.4.6). Catalysed by nucleoside-diphosphate kinase: NME7, 117663066, 117672957, NME3, NME4, 132711444; adenylate/nucleoside-diphosphate kinase: AK9.

Reaction sequence 32:
1. Tetrahydrofolate <=> 5,10-Methylenetetrahydrofolate. 5,10-Methylenetetrahydrofolate + Glycine + H2O <=> Tetrahydrofolate + L-Serine (R00945, EC 2.1.2.1). Catalysed by glycine hydroxymethyltransferase: SHMT2 (117666528), SHMT1 (117679512).
2. 5,10-Methylenetetrahydrofolate <=> 5,10-Methenyltetrahydrofolate. 5,10-Methylenetetrahydrofolate + NADP+ <=> 5,10-Methenyltetrahydrofolate + NADPH (R01220, EC 1.5.1.5). Catalysed by methylenetetrahydrofolate dehydrogenase (NADP+) / methenyltetrahydrofolate cyclohydrolase / formyltetrahydrofolate synthetase: MTHFD1 (117675173). Alternatively: 5,10-Methylenetetrahydrofolate + NAD+ <=> 5,10-Methenyltetrahydrofolate + NADH (R01218, EC 1.5.1.15). Catalysed by methylenetetrahydrofolate dehydrogenase(NAD+) / 5,10-methenyltetrahydrofolate cyclohydrolase: MTHFD2L (117664798), MTHFD2 (117673329).
3. 5,10-Methenyltetrahydrofolate <=> 10-Formyltetrahydrofolate. 5,10-Methenyltetrahydrofolate + H2O <=> 10-Formyltetrahydrofolate + H+ (R01655, EC 3.5.4.9). Catalysed by methylenetetrahydrofolate dehydrogenase (NADP+) / methenyltetrahydrofolate cyclohydrolase / formyltetrahydrofolate synthetase: MTHFD1; methylenetetrahydrofolate dehydrogenase(NAD+) / 5,10-methenyltetrahydrofolate cyclohydrolase: MTHFD2L, MTHFD2.
4. 10-Formyltetrahydrofolate <=> Tetrahydrofolate. Tetrahydrofolate + Formate + ATP <=> ADP + Orthophosphate + 10-Formyltetrahydrofolate (R00943, EC 6.3.4.3). Catalysed by methylenetetrahydrofolate dehydrogenase (NADP+) / methenyltetrahydrofolate cyclohydrolase / formyltetrahydrofolate synthetase: MTHFD1; monofunctional C1-tetrahydrofolate synthase, mitochondrial: MTHFD1L (117666365).

Reaction sequence 33:
1. L-Tyrosine <=> 3,4-Dihydroxy-L-phenylalanine. L-Tyrosine + Oxygen <=> 3,4-Dihydroxy-L-phenylalanine + H2O (R00731, EC 1.14.18.1). Catalysed by tyrosinase: TYR (117660003). Alternatively: Tetrahydrobiopterin + L-Tyrosine + Oxygen <=> 3,4-Dihydroxy-L-phenylalanine + Dihydrobiopterin + H2O (R01815, EC 1.14.16.2). Catalysed by tyrosine 3-monooxygenase: 117655512, TH (117665229).
2. 3,4-Dihydroxy-L-phenylalanine <=> Dopamine. 3,4-Dihydroxy-L-phenylalanine <=> Dopamine + CO2 (R02080, EC 4.1.1.28). Catalysed by aromatic-L-amino-acid/L-tryptophan decarboxylase: DDC (117664943).
3. Dopamine <=> L-Noradrenaline. Dopamine + 2 Ascorbate + Oxygen <=> L-Noradrenaline + 2 Monodehydroascorbate + H2O (R02535, EC 1.14.17.1). Catalysed by dopamine beta-monooxygenase: DBH (117671327).
4. L-Noradrenaline <=> L-Adrenaline. S-Adenosyl-L-methionine + L-Noradrenaline <=> S-Adenosyl-L-homocysteine + L-Adrenaline (R02533, EC 2.1.1.28). Catalysed by phenylethanolamine N-methyltransferase: PNMT (117664671).

Reaction sequence 34:
1. Pantothenate <=> D-4'-Phosphopantothenate. ATP + Pantothenate <=> ADP + D-4'-Phosphopantothenate (R03018, EC 2.7.1.33). Catalysed by type II pantothenate kinase: PANK2 (117656950), PANK1 (117673169), 117674029.
2. D-4'-Phosphopantothenate <=> (R)-4'-Phosphopantothenoyl-L-cysteine. ATP + D-4'-Phosphopantothenate + L-Cysteine <=> AMP + Diphosphate + (R)-4'-Phosphopantothenoyl-L-cysteine (R04230, EC 6.3.2.51). Catalysed by phosphopantothenate---cysteine ligase (ATP): PPCS (117669661).
3. (R)-4'-Phosphopantothenoyl-L-cysteine <=> Pantetheine 4'-phosphate. (R)-4'-Phosphopantothenoyl-L-cysteine <=> Pantetheine 4'-phosphate + CO2 (R03269, EC 4.1.1.36). Catalysed by phosphopantothenoylcysteine decarboxylase: PPCDC (117659377).
4. Pantetheine 4'-phosphate <=> Dephospho-CoA. ATP + Pantetheine 4'-phosphate <=> Diphosphate + Dephospho-CoA (R03035, EC 2.7.7.3). Catalysed by phosphopantetheine adenylyltransferase / dephospho-CoA kinase: COASY (117664589).
5. Dephospho-CoA <=> CoA. ATP + Dephospho-CoA <=> ADP + CoA (R00130, EC 2.7.1.24). Catalysed by phosphopantetheine adenylyltransferase / dephospho-CoA kinase: COASY.

Reaction sequence 35:
1. Palmitoyl-CoA <=> 3-Dehydrosphinganine. Palmitoyl-CoA + L-Serine <=> 3-Dehydrosphinganine + CoA + CO2 (R01281, EC 2.3.1.50). Catalysed by serine palmitoyltransferase: SPTLC1 (117661917), SPTLC2 (117665870), SPTLC3 (117674405).
2. 3-Dehydrosphinganine <=> Sphinganine. Sphinganine + NADP+ <=> 3-Dehydrosphinganine + NADPH + H+ (R02978, EC 1.1.1.102). Catalysed by 3-dehydrosphinganine reductase: KDSR (117674773).
3. Sphinganine <=> Dihydroceramide. Acyl-CoA + Sphinganine <=> CoA + Dihydroceramide (R06517, EC 2.3.1.291, 2.3.1.297, 2.3.1.298, 2.3.1.299). Catalysed by sphingoid base N-stearoyltransferase: CERS1 (117668600); sphingoid base N-palmitoyltransferase: CERS5 (117662796), CERS6 (117671124); very-long-chain ceramide synthase: 117656659, 117657486, 117660300, 117660361, CERS2 (117670133); very-long-chain ceramide synthase / ultra-long-chain ceramide synthase: CERS3 (117669869).
4. Dihydroceramide <=> N-Acylsphingosine. Dihydroceramide + 2 Ferrocytochrome b5 + Oxygen + 2 H+ <=> N-Acylsphingosine + 2 Ferricytochrome b5 + 2 H2O (R06519, EC 1.14.19.17). Catalysed by sphingolipid 4-desaturase/C4-monooxygenase: DEGS2 (117665980), DEGS1 (117671754).
5. N-Acylsphingosine <=> Sphingosine. N-Acylsphingosine + H2O <=> Fatty acid + Sphingosine (R01494, EC 3.5.1.23). Catalysed by alkaline ceramidase: ACER1 (117656679), ACER2 (117661534); acid ceramidase: ASAH1 (117654607); neutral ceramidase: ASAH2 (117673152).

Reaction sequence 36:
1. (Glc)3 (GlcNAc)2 (Man)9 (Asn)1 <=> (Glc)2 (GlcNAc)2 (Man)9 (Asn)1. H2O + G00009 <=> beta-D-Glucose + G00171 (R05979, EC 3.2.1.106). Catalysed by mannosyl-oligosaccharide glucosidase: MOGS (117670708).
2. (Glc)2 (GlcNAc)2 (Man)9 (Asn)1 <=> (Glc)1 (GlcNAc)2 (Man)9 (Asn)1. H2O + G00171 <=> D-Glucose + G00010 (R05980, EC 3.2.1.207). Catalysed by mannosyl-oligosaccharide alpha-1,3-glucosidase: GANAB (117658425).
3. (Glc)1 (GlcNAc)2 (Man)9 (Asn)1 <=> (GlcNAc)2 (Man)9 (Asn)1. H2O + G00010 <=> D-Glucose + G00011 (R05981, EC 3.2.1.207). Catalysed by mannosyl-oligosaccharide alpha-1,3-glucosidase: GANAB.
4. (GlcNAc)2 (Man)9 (Asn)1 <=> (GlcNAc)2 (Man)8 (Asn)1. H2O + G00011 <=> D-Mannose + G10694 (R06722, EC 3.2.1.209). Catalysed by endoplasmic reticulum Man9GlcNAc2 1,2-alpha-mannosidase: MAN1B1 (117676613).
5. (GlcNAc)2 (Man)8 (Asn)1 <=> (GlcNAc)2 (Man)5 (Asn)1. G10694 + 3 H2O <=> G00012 + 3 D-Mannose (R12479, EC 3.2.1.113). Catalysed by mannosyl-oligosaccharide alpha-1,2-mannosidase: MAN1A2 (117661840), MAN1C1 (117663380), MAN1A1 (117666222).

Reaction sequence 37 (genes listed for only part of it):
1. Keratan sulfate <=> (Gal)2 (GlcNAc)2 (S)3. Reaction R07805. No gene is listed for this step.
2. (Gal)2 (GlcNAc)2 (S)3 <=> (Gal)2 (GlcNAc)2 (S)2. G01945 + H2O <=> G01977 + Sulfate (R07806, EC 3.1.6.4). Catalysed by N-acetylgalactosamine-6-sulfatase: GALNS (117671022).
3. (Gal)2 (GlcNAc)2 (S)2 <=> (Gal)1 (GlcNAc)2 (S)2. G01977 + H2O <=> G13073 + D-Galactose (R07807, EC 3.2.1.23). Catalysed by beta-galactosidase: GLB1 (117656119), 132710262.
4. (Gal)1 (GlcNAc)2 (S)2 <=> (Gal)1 (GlcNAc)2 (S)1. G13073 + H2O <=> G13074 + Sulfate (R07808, EC 3.1.6.14). Catalysed by N-acetylglucosamine-6-sulfatase: GNS, 117676051.
5. (Gal)1 (GlcNAc)2 (S)1 <=> (Gal)1 (GlcNAc)1 (S)1. G13074 + H2O <=> G01391 + N-Acetyl-D-glucosamine (R07809, EC 3.2.1.52). Catalysed by hexosaminidase: HEXA (117674533), HEXB (117679308).
- Alternative to steps 4-5: (Gal)1 (GlcNAc)2 (S)2 <=> (Gal)1 (GlcNAc)1 (S)1. G13073 + H2O <=> G01391 + N-Acetyl-D-glucosamine 6-sulfate (R07810, EC 3.2.1.52). Catalysed by hexosaminidase: HEXA, HEXB.

Reaction sequence 38:
1. GTP <=> (8S)-3',8-Cyclo-7,8-dihydroguanosine 5'-triphosphate. GTP + S-Adenosyl-L-methionine + Reduced acceptor <=> (8S)-3',8-Cyclo-7,8-dihydroguanosine 5'-triphosphate + 5'-Deoxyadenosine + L-Methionine + Acceptor (R09394, EC 4.1.99.22). Catalysed by GTP 3',8-cyclase / cyclic pyranopterin monophosphate synthase: MOCS1 (117671812).
2. (8S)-3',8-Cyclo-7,8-dihydroguanosine 5'-triphosphate <=> Precursor Z. (8S)-3',8-Cyclo-7,8-dihydroguanosine 5'-triphosphate + H2O <=> Precursor Z + Diphosphate (R11372, EC 4.6.1.17). Catalysed by GTP 3',8-cyclase / cyclic pyranopterin monophosphate synthase: MOCS1.
3. Precursor Z <=> Molybdopterin. Precursor Z + 2 Thiocarboxy-[sulfur-carrier protein] <=> Molybdopterin + 2 Sulfur-carrier protein (R09395, EC 2.8.1.12). Catalysed by molybdopterin synthase catalytic subunit: 117679179.
4. Molybdopterin <=> Adenylated molybdopterin. ATP + Molybdopterin <=> Diphosphate + Adenylated molybdopterin (R09726, EC 2.7.7.75). Catalysed by gephyrin: GPHN (117665552).
5. Adenylated molybdopterin <=> Molybdoenzyme molybdenum cofactor. Adenylated molybdopterin + Molybdate <=> Molybdoenzyme molybdenum cofactor + AMP + H2O (R09735, EC 2.10.1.1). Catalysed by gephyrin: GPHN.

Reaction sequence 39:
1. GMP <=> Guanosine. GMP + H2O <=> Guanosine + Orthophosphate (R01227, EC 3.1.3.5). Catalysed by 5'-nucleotidase: NT5C, NT5C1A, 117665218, 117673379, NT5C1B, NT5C2, NT5M; 5'-nucleotidase: NT5E.
2. Guanosine <=> Guanine. Guanosine + Orthophosphate <=> Guanine + alpha-D-Ribose 1-phosphate (R02147, EC 2.4.2.1). Catalysed by purine-nucleoside phosphorylase: PNP; purine-nucleoside/S-methyl-5'-thioadenosine phosphorylase / adenosine deaminase: LACC1.
3. Guanine <=> Xanthine. Guanine + H2O <=> Xanthine + Ammonia (R01676, EC 3.5.4.3). Catalysed by guanine deaminase: GDA (117661444).
4. Xanthine <=> Urate. Reaction R02103 (XDH), as in step 7 of reaction sequence 13. Alternatively: Reaction R02107 (XDH), as in step 7 of reaction sequence 13.

Reaction sequence 40 (genes listed for only part of it):
1. UDP-N-acetyl-alpha-D-glucosamine <=> N-Acetyl-D-mannosamine. UDP-N-acetyl-alpha-D-glucosamine + H2O <=> N-Acetyl-D-mannosamine + UDP (R00414, EC 3.2.1.183). Catalysed by bifunctional UDP-N-acetylglucosamine 2-epimerase / N-acetylmannosamine kinase: GNE (117661672).
2. N-Acetyl-D-mannosamine <=> N-Acetyl-D-mannosamine 6-phosphate. ATP + N-Acetyl-D-mannosamine <=> ADP + N-Acetyl-D-mannosamine 6-phosphate (R02705, EC 2.7.1.60). Catalysed by bifunctional UDP-N-acetylglucosamine 2-epimerase / N-acetylmannosamine kinase: GNE.
3. N-Acetyl-D-mannosamine 6-phosphate <=> N-Acetylneuraminate 9-phosphate. N-Acetylneuraminate 9-phosphate + Orthophosphate <=> N-Acetyl-D-mannosamine 6-phosphate + Phosphoenolpyruvate + H2O (R04435, EC 2.5.1.56, 2.5.1.57). Catalysed by sialic acid synthase: NANS (117661676).
4. N-Acetylneuraminate 9-phosphate <=> N-Acetylneuraminate. N-Acetylneuraminate 9-phosphate + H2O <=> N-Acetylneuraminate + Orthophosphate (R01805, EC 3.1.3.29). Catalysed by N-acylneuraminate-9-phosphatase: NANP (117671887).
5. N-Acetylneuraminate <=> CMP-N-acetylneuraminate. CTP + N-Acetylneuraminate <=> Diphosphate + CMP-N-acetylneuraminate (R01117, EC 2.7.7.43). Catalysed by N-acylneuraminate/3-deoxy-D-glycero-D-galacto-nononate cytidylyltransferase: CMAS (117679859).
6. CMP-N-acetylneuraminate <=> CMP-N-glycoloylneuraminate. Reaction R01115. No gene is listed for this step.

The pathway described above: Metabolic pathways - Pantherophis guttatus (corn snake)
KEGG pathway pgut01100
